Cell Envelope Biosynthesis in Mycoplasmoides genitalium G37
Subsystem of mgen (cdanielmachado/carveme), a genome-scale metabolic model of Mycoplasmoides genitalium G37. It holds 8 reactions and 1 gene.
The model file names no subsystems; reactions are grouped by the subsystem or pathway that their identifiers have in BiGG, VMH, KEGG or MetaCyc, so a group may be only a fragment of its pathway.

1. Acyl-[acyl-carrier-protein] synthetase  (n-C16:0), EC 6.2.1.20
   Acyl carrier protein + ATP + Hexadecanoate (n-C16:0) => AMP + Palmitoyl-ACP (n-C16:0ACP) + Diphosphate  (cytosol)

2. UTP-glucose-1-phosphate uridylyltransferase (irreversible), EC 2.7.7.64, 2.7.7.9
   D-Glucose 1-phosphate + H+ + UTP => Diphosphate + UDPglucose  (cytosol)
   Genes: MG453

3. UDP-N-acetylglucosamine 1-carboxyvinyltransferase, EC 2.5.1.7
   Phosphoenolpyruvate + UDP-N-acetyl-D-glucosamine => Phosphate + UDP-N-acetyl-3-O-(1-carboxyvinyl)-D-glucosamine  (cytosol)

4. UDP-N-acetylenolpyruvoylglucosamine reductase, EC 1.3.1.98
   H+ + NADPH + UDP-N-acetyl-3-O-(1-carboxyvinyl)-D-glucosamine => NADP+ + UDP-N-acetylmuramate  (cytosol)

5. Undecaprenyl-diphosphatase
   H2O + Undecaprenyl diphosphate => H+ + Phosphate + Undecaprenyl phosphate  (cytosol)

6. Phospho-N-acetylmuramoyl-pentapeptide-transferase (meso-2,6-diaminopimelate), EC 2.7.8.13
   Undecaprenyl phosphate + UDP-N-acetylmuramoyl-L-alanyl-D-glutamyl-meso-2,6-diaminopimeloyl-D-alanyl-D-alanine => Undecaprenyl-diphospho-N-acetylmuramoyl-L-alanyl-D-glutamyl-meso-2,6-diaminopimeloyl-D-alanyl-D-alanine + UMP  (cytosol)

7. UDP-N-acetylglucosamine-N-acetylmuramyl-(pentapeptide)pyrophosphoryl-undecaprenol N-acetylglucosamine transferase, EC 2.4.1.227
   UDP-N-acetyl-D-glucosamine + Undecaprenyl-diphospho-N-acetylmuramoyl-L-alanyl-D-glutamyl-meso-2,6-diaminopimeloyl-D-alanyl-D-alanine => H+ + Undecaprenyl-diphospho-N-acetylmuramoyl-(N-acetylglucosamine)-L-ala-D-glu-meso-2,6-diaminopimeloyl-D-ala-D-ala + UDP  (cytosol)

8. UDP-N-acetylmuramoyl-L-alanyl-D-glutamyl-meso-2,6-diaminopimeloyl-D-alanyl-D-alanine synthetase, EC 6.3.2.10
   D-Alanyl-D-alanine + ATP + UDP-N-acetylmuramoyl-L-alanyl-D-gamma-glutamyl-meso-2,6-diaminopimelate => ADP + H+ + Phosphate + UDP-N-acetylmuramoyl-L-alanyl-D-glutamyl-meso-2,6-diaminopimeloyl-D-alanyl-D-alanine  (cytosol)